Alanine and aspartate metabolism in Carnobacterium maltaromaticum
Subsystem of Carnobacterium_maltaromaticum_S42_bc37_testmultiplegenomes (TheMEMOLab/SalmonMicrobialGenomeAtlas_SMGA), a genome-scale metabolic model of Carnobacterium maltaromaticum. It holds 10 reactions and 18 genes.

- L-alanine + glyoxylate → Glycine + Pyruvate in the cytosol. Alanine glyoxylate aminotransferase (irreversible) (EC 2.6.1.44), encoded by Carnobacterium_maltaromaticum_S42_bc37__testmultiplegenomes.RAST.CDS.2013.
- L-alanine + H2O + NAD+ ⇌ H+ + NADH + Ammonium + Pyruvate in the cytosol. Alanine dehydrogenase (EC 1.4.1.1), encoded by Carnobacterium_maltaromaticum_S42_bc37__testmultiplegenomes.RAST.CDS.1135 or Carnobacterium_maltaromaticum_S42_bc37__testmultiplegenomes.RAST.CDS.678.
- L-alanine ⇌ D-alanine in the cytosol. Alanine Racemase (EC 5.1.1.1), encoded by Carnobacterium_maltaromaticum_S42_bc37__testmultiplegenomes.RAST.CDS.745.
- 2 D-alanine + ATP → ADP + D-Alanyl-D-alanine + H+ + phosphate in the cytosol. D-alanine--D-alanine ligase (EC 6.3.2.4), encoded by Carnobacterium_maltaromaticum_S42_bc37__testmultiplegenomes.RAST.CDS.3223 or Carnobacterium_maltaromaticum_S42_bc37__testmultiplegenomes.RAST.CDS.738 or Carnobacterium_maltaromaticum_S42_bc37__testmultiplegenomes.RAST.CDS.3222.
- N(omega)-(L-Arginino)succinate ⇌ L-arginine + Fumarate in the cytosol. Argininosuccinate Lyase (EC 4.3.2.1), encoded by Carnobacterium_maltaromaticum_S42_bc37__testmultiplegenomes.RAST.CDS.2218.
- L-aspartate + ATP + L-citrulline → AMP + N(omega)-(L-Arginino)succinate + H+ + Diphosphate in the cytosol. Argininosuccinate Synthase (EC 6.3.4.5), encoded by Carnobacterium_maltaromaticum_S42_bc37__testmultiplegenomes.RAST.CDS.2219.
- L-aspartate + ATP + L-glutamine + H2O → AMP + L-asparagine + L-glutamate + H+ + Diphosphate in the cytosol. Asparagine Synthase (Glutamine-Hydrolysing) (EC 6.3.5.4), encoded by Carnobacterium_maltaromaticum_S42_bc37__testmultiplegenomes.RAST.CDS.2686.
- L-asparagine + H2O → L-aspartate + Ammonium in the cytosol. L-Asparagine Amidohydrolase / Cyanoamino Acid Metabolism / Nitrogen Metabolism Ec:3.5.1.1 Ec:3.5.1.38, encoded by Carnobacterium_maltaromaticum_S42_bc37__testmultiplegenomes.RAST.CDS.617.
- L-aspartate + ATP + Ammonium → AMP + L-asparagine + H+ + Diphosphate in the cytosol. asparagine synthetase (EC 6.3.1.1, 6.3.5.4), encoded by Carnobacterium_maltaromaticum_S42_bc37__testmultiplegenomes.RAST.CDS.3307.
- 2-Oxoglutarate + L-aspartate ⇌ L-glutamate + Oxaloacetate in the cytosol. Aspartate Transaminase (EC 2.6.1.1), encoded by Carnobacterium_maltaromaticum_S42_bc37__testmultiplegenomes.RAST.CDS.1842 or Carnobacterium_maltaromaticum_S42_bc37__testmultiplegenomes.RAST.CDS.2312 or Carnobacterium_maltaromaticum_S42_bc37__testmultiplegenomes.RAST.CDS.375 or Carnobacterium_maltaromaticum_S42_bc37__testmultiplegenomes.RAST.CDS.1841 or Carnobacterium_maltaromaticum_S42_bc37__testmultiplegenomes.RAST.CDS.2313 or Carnobacterium_maltaromaticum_S42_bc37__testmultiplegenomes.RAST.CDS.376.